De Novo Triacylglycerol Biosynthesis TG(20:3(5Z,8Z,11Z)/18:1(9Z)/22:5(7Z,10Z,13Z,16Z,19Z)) (SMP0023157, PW024032)

Organism: Homo sapiens
Category: Metabolic

Summary
A triglyceride (TG, triacylglycerol, TAG, or triacylglyceride) is an ester derived from glycerol and three fatty acids. Triglycerides are the main constituents of body fat in humans and other animals, as well as vegetable fat. They are also present in the blood to enable the bidirectional transference of adipose fat and blood glucose from the liver, and are a major component of human skin oils. (Wikipedia) De novo biosynthesis of triglycerides is also known as the phosphatidic acid pathway, and it is mainly associated with the liver and adipose tissue. All membrane-localized enzymes are coloured dark green in the image. First, dihydroxyacetone phosphate (or glycerone phosphate) from glycolysis is used by the cytosolic enzyme glycerol-3-phosphate dehydrogenase [NAD(+)] to synthesize sn-glycerol 3-phosphate. Second, the mitochondrial outer membrane enzyme glycerol-3-phosphate acyltransferase esterifies an acyl-group to the sn-1 position of sn-glycerol 3-phosphate to form 1-acyl-sn-glycerol 3-phosphate (lysophosphatidic acid or LPA). The next three steps are localized to the endoplasmic reticulum membrane. The enzyme 1-acyl-sn-glycerol-3-phosphate acyltransferase converts LPA into phosphatidic acid (1,2-diacyl-sn-glycerol 3-phosphate) by esterifying an acyl-group to the sn-2 position of the glycerol backbone. Next, magnesium-dependent phosphatidate phosphatase catalyzes the conversion of phosphatidic acid into diacylglycerol. Last, the enzyme diacylglycerol O-acyltransferase synthesizes triacylglycerol from diacylglycerol and a fatty acyl-CoA.

Reactions
1. NADH + Dihydroxyacetone phosphate + Hydrogen Ion => NAD + Glycerol 3-phosphate; catalyst: Glycerol-3-phosphate dehydrogenase [NAD(+)], cytoplasmic (GPD1)
2. Meadoyl-CoA + Glycerol 3-phosphate => Coenzyme A + LPA(20:3(5Z,8Z,11Z)/0:0); catalyst: Glycerol-3-phosphate acyltransferase 1, mitochondrial (GPAM)
3. Oleoyl-CoA + LPA(20:3(5Z,8Z,11Z)/0:0) => Coenzyme A + PA(20:3(5Z,8Z,11Z)/18:1(9Z)); catalyst: 1-acyl-sn-glycerol-3-phosphate acyltransferase alpha (AGPAT1)
4. Water + PA(20:3(5Z,8Z,11Z)/18:1(9Z)) => DG(20:3(5Z,8Z,11Z)/18:1(9Z)/0:0) + Phosphate; catalyst: Phosphatidate phosphatase LPIN1 (LPIN1)
5. Clupanodonoyl-CoA + DG(20:3(5Z,8Z,11Z)/18:1(9Z)/0:0) => Coenzyme A + TG(20:3(5Z,8Z,11Z)/18:1(9Z)/22:5(7Z,10Z,13Z,16Z,19Z)); catalyst: Diacylglycerol O-acyltransferase 1 (DGAT1)

Linked pathways
Glycolysis via Dihydroxyacetone phosphate

Proteins
Glycerol-3-phosphate acyltransferase 1, mitochondrial (GPAM, Q9HCL2); Glycerol-3-phosphate dehydrogenase [NAD(+)], cytoplasmic (GPD1, P21695); 1-acyl-sn-glycerol-3-phosphate acyltransferase alpha (AGPAT1, Q99943); Diacylglycerol O-acyltransferase 1 (DGAT1, O75907); Phosphatidate phosphatase LPIN1 (LPIN1, Q14693)

Metabolites
Clupanodonoyl-CoA; Coenzyme A; DG(20:3(5Z,8Z,11Z)/18:1(9Z)/0:0); Dihydroxyacetone phosphate; Glycerol 3-phosphate; Hydrogen Ion; LPA(20:3(5Z,8Z,11Z)/0:0); Meadoyl-CoA; NAD; NADH; Oleoyl-CoA; PA(20:3(5Z,8Z,11Z)/18:1(9Z)); Phosphate; TG(20:3(5Z,8Z,11Z)/18:1(9Z)/22:5(7Z,10Z,13Z,16Z,19Z)); Water

References
PMID 18238778, PMID 21873652, PMID 16214399, PMID 8944226, PMID 24549054, PMID 7772607, PMID 14702039, PMID 17974005